One subsystem of kaleta_new (LewisLabUCSD/celegans_reconciliation), a genome-scale metabolic model of Caenorhabditis elegans: 5 reactions and 1 gene.

1. Hydroxyacylglutathione hydrolase, EC 3.1.2.6
   S-lactoyl-glutathione + H2O => H+ + D-lactate + Reduced glutathione  (mitochondrion)
   Genes: Y17G7B.3
   Note: Synonyms: Glyoxalase II
proteins: Y17G7B.3
citations:

2. Hydroxyacylglutathione hydrolase, EC 3.1.2.6
   S-lactoyl-glutathione + H2O => H+ + D-lactate + Reduced glutathione  (nucleus)
   Genes: Y17G7B.3
   Note: Synonyms: Glyoxalase II
proteins: Y17G7B.3
citations:

3. lactoylglutathione lyase, EC 4.4.1.5
   Methylglyoxal + Reduced glutathione => S-lactoyl-glutathione  (cytosol)
   Note: Synonyms: methylglyoxalase, aldoketomutase, ketone-aldehyde mutase, glyoxylase I, (,R,)-,S,-lactoylglutathione methylglyoxal-lyase                          (isomerizing)
citations:

4. Hydroxyacylglutathione hydrolase, EC 3.1.2.6
   S-lactoyl-glutathione + H2O => H+ + D-lactate + Reduced glutathione  (cytosol)
   Genes: Y17G7B.3
   Note: Synonyms: Glyoxalase II
proteins: Y17G7B.3
citations:

5. DLACTDEHYDROGFAD RXN c, EC 1.1.-.-
   D-lactate + electron-transfer-related quinone => Pyruvate + electron-transfer-related quinol  (cytosol)
   Note: Synonyms: none
citations:

Subsystem: methylglyoxal degradation I